One subsystem of Lactobacillus rhamnosus strain 526_LRHA (Tjmoutinho/Lactobacillus), a genome-scale metabolic model of Lacticaseibacillus rhamnosus: 12 reactions and 13 genes.
The model file names no subsystems; reactions are grouped by the subsystem or pathway that their identifiers have in BiGG, VMH, KEGG or MetaCyc, so a group may be only a fragment of its pathway.

1. Succinate-semialdehyde:NADP+ oxidoreductase, EC 1.2.1.16, 1.2.1.79
   H2O + NADP + 4-Oxobutanoate → NADPH + Succinate + 2 H+  (cytosol)
   Genes: 47715__SBML_DOThSBML_DOT__peg_._453

2. N-Acetyl-L-aspartate amidohydrolase, EC 3.5.1.15
   H2O + N-Acetyl-L-aspartate ⇌ Acetate + L-Aspartate  (cytosol)
   Genes: 47715__SBML_DOThSBML_DOT__peg_._2709

3. L-Aspartate:2-oxoglutarate aminotransferase, EC 2.6.1.1
   2-Oxoglutarate + L-Aspartate ⇌ L-Glutamate + Oxaloacetate  (cytosol)
   Genes: 47715__SBML_DOThSBML_DOT__peg_._1243 or 47715__SBML_DOThSBML_DOT__peg_._2930

4. L-Glutamate:ammonia ligase (ADP-forming), EC 6.3.1.2
   ATP + NH3 + L-Glutamate → ADP + Phosphate + L-Glutamine + H+  (cytosol)
   Genes: 47715__SBML_DOThSBML_DOT__peg_._2234

5. L-Glutamate:NADP+ oxidoreductase (transaminating), EC 1.4.1.13
   NADP + 2 L-Glutamate ⇌ NADPH + 2-Oxoglutarate + L-Glutamine + H+  (cytosol)
   Genes: 47715__SBML_DOThSBML_DOT__peg_._1602 and 47715__SBML_DOThSBML_DOT__peg_._1603

6. L-Glutamate:NADP+ oxidoreductase (deaminating), EC 1.4.1.3, 1.4.1.4
   H2O + NADP + L-Glutamate ⇌ NADPH + NH3 + 2-Oxoglutarate + H+  (cytosol)
   Genes: 47715__SBML_DOThSBML_DOT__peg_._1934

7. L-Citrulline:L-aspartate ligase (AMP-forming), EC 6.3.4.5
   ATP + L-Aspartate + Citrulline ⇌ PPi + AMP + 2 H+ + L-Argininosuccinate  (cytosol)
   Genes: 47715__SBML_DOThSBML_DOT__peg_._2653

8. 2-(Nomega-L-arginino)succinate arginine-lyase (fumarate-forming), EC 4.3.2.1
   L-Argininosuccinate ⇌ L-Arginine + Fumarate  (cytosol)
   Genes: 47715__SBML_DOThSBML_DOT__peg_._2652

9. L-Aspartate ammonia-lyase, EC 3.5.1.38, 4.3.1.1
   L-Aspartate ⇌ NH3 + Fumarate  (cytosol)
   Genes: 47715__SBML_DOThSBML_DOT__peg_._407

10. Succinate-semialdehyde:NAD+ oxidoreductase, EC 1.2.1.16, 1.2.1.24
   H2O + NAD + 4-Oxobutanoate → NADH + Succinate + 2 H+  (cytosol)
   Genes: 47715__SBML_DOThSBML_DOT__peg_._453

11. Carbon-dioxide:ammonia ligase (ADP-forming,carbamate-phosphorylating), EC 6.3.4.16, 6.3.4.16-
   H2O + 2 ATP + CO2 + NH3 ⇌ 2 ADP + Phosphate + 3 H+ + Carbamoylphosphate  (cytosol)
   Genes: 47715__SBML_DOThSBML_DOT__peg_._2535

12. L-Asparagine amidohydrolase, EC 3.5.1.1, 3.5.1.38
   H2O + L-Asparagine → NH3 + L-Aspartate  (cytosol)
   Genes: 47715__SBML_DOThSBML_DOT__peg_._2039

Genes: 47715__SBML_DOThSBML_DOT__peg_._453, 47715__SBML_DOThSBML_DOT__peg_._2652, 47715__SBML_DOThSBML_DOT__peg_._2709, 47715__SBML_DOThSBML_DOT__peg_._2234, 47715__SBML_DOThSBML_DOT__peg_._2535, 47715__SBML_DOThSBML_DOT__peg_._1934, 47715__SBML_DOThSBML_DOT__peg_._1243, 47715__SBML_DOThSBML_DOT__peg_._2930, 47715__SBML_DOThSBML_DOT__peg_._2653, 47715__SBML_DOThSBML_DOT__peg_._1602, 47715__SBML_DOThSBML_DOT__peg_._1603, 47715__SBML_DOThSBML_DOT__peg_._2039, 47715__SBML_DOThSBML_DOT__peg_._407

Subsystem: Alanine, aspartate and glutamate metabolism